Ethylbenzene degradation in Roseiflexus castenholzii (strain DSM 13941 / HLO8)
Subsystem of Path2Models BMID000000141370, a genome-scale metabolic model of Roseiflexus castenholzii (strain DSM 13941 / HLO8). It holds 2 reactions and 3 genes.
The model assigns no subsystems; reactions are grouped by the KEGG pathway of their KEGG reaction, so a group may be only a fragment of its pathway. Arrows are two-way because the pipeline did not curate directions.

- CoA + 3-oxo-3-phenylpropionyl-CoA <=> acetyl-CoA(4-) + benzoyl-CoA in the intracellular. R05506 (EC 2.3.1.-, 2.3.1.16), encoded by Rcas_1886. KEGG R05506.
- H(+) + NADH(2-) + ethylbenzene + dioxygen <=> cis-1,2-dihydro-3-ethylcatechol + NAD(+) in the intracellular. R05440 (EC 1.14.12.-), encoded by Rcas_0311 or Rcas_2708. KEGG R05440.